One subsystem of 126 (SBRG/bigg_models), a genome-scale metabolic model of an organism or community that the file does not name: 9 reactions and 10 genes.

- Glycolaldehyde + NAD+ + H2O → Glycolate + NADH + 2 H+ in the cytosol. Glycolaldehyde dehydrogenase (EC 1.2.1.21), encoded by ECBD_2225.
- H+ + 5-Formyltetrahydrofolate → H2O + 5,10-Methenyltetrahydrofolate in the cytosol. Aminomethyltransferase (EC 2.1.2.10), encoded by ECBD_0826.
- H2O + 5,10-Methenyltetrahydrofolate ⇌ 10-Formyltetrahydrofolate + H+ in the cytosol. Methenyltetrahydrofolate cyclohydrolase (EC 1.5.1.15, 3.5.4.9), encoded by ECBD_3129.
- 10-Formyltetrahydrofolate + H2O → Formate + 5,6,7,8-Tetrahydrofolate + H+ in the cytosol. Formyltetrahydrofolate deformylase (EC 3.5.1.10), encoded by ECBD_2390.
- ATP + Formate + 5,6,7,8-Tetrahydrofolate → ADP + Phosphate + 10-Formyltetrahydrofolate in the cytosol. Formate-tetrahydrofolate ligase (EC 6.3.4.3), no gene assigned.
- Glycine + NAD+ + 5,6,7,8-Tetrahydrofolate → CO2 + Ammonium + 5,10-Methylenetetrahydrofolate + NADH in the cytosol. Glycine Cleavage System (EC 1.4.4.2, 1.8.1.4, 2.1.2.10), encoded by ECBD_0833 and ECBD_0834 and ECBD_0832 and ECBD_3503.
- NADP+ + 5,10-Methylenetetrahydrofolate ⇌ NADPH + 5,10-Methenyltetrahydrofolate in the cytosol. Methylenetetrahydrofolate dehydrogenase (NADP) (EC 1.5.1.5), encoded by ECBD_3129.
- 5,10-Methenyltetrahydrofolate + H2O → 5-Formyltetrahydrofolate + H+ in the cytosol. Tetrahydrofolate aminomethyltransferase (EC 2.1.2.10), encoded by ECBD_1133.
- 5,10-Methylenetetrahydrofolate + NADH + 2 H+ → NAD+ + 5-Methyltetrahydrofolate in the cytosol. 5,10-methylenetetrahydrofolate reductase (NADH) (EC 1.5.1.20), encoded by ECBD_4082.

Subsystem: Folate Metabolism